# Bacterial secretion system - Saccharolobus islandicus M.16.4
KEGG pathway sid03070
Organism: Saccharolobus islandicus M.16.4 (Prokaryotes > Archaea > Thermoproteota > Saccharolobus)
Derived from the reference map by orthology, which does not show that the pathway is active here.
Class: Environmental Information Processing > Membrane transport

Genes
- M164_1437: SecY protein [K03076]
- M164_1805: signal recognition particle-docking protein FtsY [K03110]
- M164_1236: GTP-binding signal recognition particle SRP54 G-domain [K03106; EC 3.6.5.4]
- M164_1671: twin-arginine translocation protein, TatA/E family subunit [K03116]
- M164_1670: conserved hypothetical protein [K03116]
- M164_2257: twin-arginine translocation protein, TatA/E family subunit [K03116]
- M164_1669: Sec-independent protein translocase, TatC subunit [K03118]
- M164_2256: Sec-independent periplasmic protein translocase [K03118]
